One subsystem of KBase model GCF_001267925.1, a genome-scale metabolic model of Herbaspirillum hiltneri N3: 29 reactions and 40 genes.
The model file names no subsystems; reactions are grouped by the subsystem or pathway that their identifiers have in BiGG, VMH, KEGG or MetaCyc, so a group may be only a fragment of its pathway.

- ATP + H2CO3 + Holo-[carboxylase] <-> ADP + Phosphate + H+ + Carboxybiotin-carboxyl-carrier protein in the cytosol. biotin-carboxyl-carrier-protein:carbon-dioxide ligase (ADP-forming) (EC 6.3.4.14), encoded by F506_RS00790 and F506_RS00785.
- NADH + 2 H+ + (2E)-Dodecenoyl-[acp] -> NAD + Dodecanoyl-ACP in the cytosol. Dodecanoyl-[acyl-carrier protein]:malonyl-CoA C-acyltransferase(decarboxylating, oxoacyl- and enoyl-reducing) (EC 1.3.1.9, 2.3.1.86), encoded by F506_RS18455.
- Dodecanoyl-ACP + Malonyl-acyl-carrierprotein- -> CO2 + 3-oxotetradecanoyl-acp + ACP in the cytosol. dodecanoyl-[acyl-carrier-protein]:malonyl-[acyl-carrier-protein] C-acyltransferase (decarboxylating) (EC 2.3.1.179, 2.3.1.180, 2.3.1.41), encoded by F506_RS09320 and F506_RS09340.
- NADP + HMA <-> NADPH + 3-oxotetradecanoyl-acp in the cytosol. (3R)-3-Hydroxytetradecanoyl-[acyl-carrier-protein]:NADP+ oxidoreductase (EC 1.1.1.100, 2.3.1.85, 2.3.1.86), encoded by F506_RS02655 and F506_RS11340 and F506_RS19005 and F506_RS05830 and F506_RS12330 and F506_RS09330 and F506_RS19170 and F506_RS22175 and F506_RS00055 and F506_RS03945 and F506_RS05075 and F506_RS00960 and F506_RS01525 and F506_RS19645 and F506_RS06185 and F506_RS00200 and F506_RS06155 and F506_RS04810 and F506_RS16025 and F506_RS06195 and F506_RS21965 and F506_RS12265 and F506_RS05835 and F506_RS03980 and F506_RS19625 and F506_RS08480 and F506_RS02665 and F506_RS07695.
- CoA + H+ + hexadecanoyl-acp <-> Palmitoyl-CoA + ACP in the cytosol. [Acyl-carrier-protein] acetyltransferase, encoded by F506_RS15745 and F506_RS09325.
- H+ + Malonyl-CoA + ACP <-> CoA + Malonyl-acyl-carrierprotein- in the cytosol. Malonyl-CoA:[acyl-carrier-protein] S-malonyltransferase (EC 2.3.1.39, 2.3.1.85, 2.3.1.86), encoded by F506_RS15745 and F506_RS09325.
- Butyryl-ACP + Malonyl-acyl-carrierprotein- -> CO2 + 3-Oxohexanoyl-[acp] + ACP in the cytosol. butyryl-[acyl-carrier protein]:malonyl-[acyl-carrier-protein] C-acyltransferase (decarboxylating) (EC 2.3.1.179, 2.3.1.180, 2.3.1.41), encoded by F506_RS09320 and F506_RS09340.
- NADP + D-3-Hydroxyhexanoyl-[acp] <-> NADPH + 3-Oxohexanoyl-[acp] in the cytosol. (3R)-3-Hydroxyhexanoyl-[acyl-carrier-protein]:NADP+ oxidoreductase (EC 1.1.1.100, 2.3.1.85, 2.3.1.86), encoded by F506_RS02655 and F506_RS11340 and F506_RS19005 and F506_RS05830 and F506_RS12330 and F506_RS09330 and F506_RS19170 and F506_RS22175 and F506_RS00055 and F506_RS03945 and F506_RS05075 and F506_RS00960 and F506_RS01525 and F506_RS19645 and F506_RS06185 and F506_RS00200 and F506_RS06155 and F506_RS04810 and F506_RS16025 and F506_RS06195 and F506_RS21965 and F506_RS12265 and F506_RS05835 and F506_RS03980 and F506_RS19625 and F506_RS08480 and F506_RS02665 and F506_RS07695.
- Acetyl-CoA + ACP <-> CoA + Acetyl-ACP in the cytosol. acetyl-CoA:[acyl-carrier-protein] S-acetyltransferase (EC 2.3.1.179, 2.3.1.180, 2.3.1.38), encoded by F506_RS09320 and F506_RS09340.
- Malonyl-acyl-carrierprotein- + Acetyl-ACP -> CO2 + Acetoacetyl-ACP + ACP in the cytosol. Acyl-[acyl-carrier-protein]:malonyl-[acyl-carrier-protein] C-acyltransferase (decarboxylating) (EC 2.3.1.179, 2.3.1.180, 2.3.1.41), encoded by F506_RS09320 and F506_RS09340.
- NADP + (R)-3-Hydroxybutanoyl-[acyl-carrier protein] <-> NADPH + Acetoacetyl-ACP in the cytosol. (3R)-3-Hydroxybutanoyl-[acyl-carrier protein]:NADP+ oxidoreductase (EC 1.1.1.100, 2.3.1.85, 2.3.1.86), encoded by F506_RS02655 and F506_RS11340 and F506_RS19005 and F506_RS05830 and F506_RS12330 and F506_RS09330 and F506_RS19170 and F506_RS22175 and F506_RS00055 and F506_RS03945 and F506_RS05075 and F506_RS00960 and F506_RS01525 and F506_RS19645 and F506_RS06185 and F506_RS00200 and F506_RS06155 and F506_RS04810 and F506_RS16025 and F506_RS06195 and F506_RS21965 and F506_RS05835 and F506_RS12265 and F506_RS03980 and F506_RS19625 and F506_RS08480 and F506_RS02665 and F506_RS07695.
- H2O + 2 NADP + CO2 + Myristoyl-ACP + ACP -> 2 NADPH + 2 H+ + Dodecanoyl-ACP + Malonyl-acyl-carrierprotein- in the cytosol. fatty-acyl-ACP synthase (n-C14:0ACP), mitochondrial, no gene assigned.
- H+ + Hexanoyl-ACP + Malonyl-acyl-carrierprotein- -> CO2 + 3-oxooctanoyl-acp + ACP in the cytosol. hexanoyl-[acyl-carrier protein]:malonyl-[acyl-carrier-protein] C-acyltransferase (decarboxylating) (EC 2.3.1.179, 2.3.1.180, 2.3.1.41), encoded by F506_RS09320 and F506_RS09340.
- NADP + (R)-3-Hydroxyoctanoyl-[acyl-carrier protein] <-> NADPH + H+ + 3-oxooctanoyl-acp in the cytosol. (3R)-3-Hydroxyoctanoyl-[acyl-carrier-protein]:NADP+ oxidoreductase (EC 1.1.1.100, 2.3.1.85, 2.3.1.86), encoded by F506_RS02655 and F506_RS11340 and F506_RS19005 and F506_RS05830 and F506_RS12330 and F506_RS09330 and F506_RS19170 and F506_RS22175 and F506_RS00055 and F506_RS03945 and F506_RS05075 and F506_RS01525 and F506_RS00960 and F506_RS19645 and F506_RS06185 and F506_RS00200 and F506_RS06155 and F506_RS04810 and F506_RS16025 and F506_RS06195 and F506_RS21965 and F506_RS05835 and F506_RS12265 and F506_RS03980 and F506_RS19625 and F506_RS08480 and F506_RS02665 and F506_RS07695.
- Decanoyl-ACP + Malonyl-acyl-carrierprotein- -> CO2 + 3-oxododecanoyl-acp + ACP in the cytosol. Decanoyl-[acyl-carrier protein]:malonyl-[acyl-carrier-protein] C-acyltransferase (decarboxylating) (EC 2.3.1.179, 2.3.1.180, 2.3.1.41), encoded by F506_RS09320 and F506_RS09340.
- NADP + D-3-Hydroxydodecanoyl-[acp] <-> NADPH + 3-oxododecanoyl-acp in the cytosol. (3R)-3-Hydroxydodecanoyl-[acyl-carrier-protein]:NADP+ oxidoreductase (EC 1.1.1.100, 2.3.1.85, 2.3.1.86), encoded by F506_RS02655 and F506_RS11340 and F506_RS19005 and F506_RS05830 and F506_RS12330 and F506_RS09330 and F506_RS19170 and F506_RS22175 and F506_RS00055 and F506_RS03945 and F506_RS05075 and F506_RS00960 and F506_RS01525 and F506_RS19645 and F506_RS06185 and F506_RS00200 and F506_RS06155 and F506_RS04810 and F506_RS16025 and F506_RS06195 and F506_RS21965 and F506_RS12265 and F506_RS05835 and F506_RS03980 and F506_RS19625 and F506_RS08480 and F506_RS02665 and F506_RS07695.
- Myristoyl-ACP + Malonyl-acyl-carrierprotein- -> CO2 + 3-oxohexadecanoyl-acp + ACP in the cytosol. Tetradecanoyl-[acyl-carrier protein]:malonyl-[acyl-carrier-protein] C-acyltransferase (decarboxylating) (EC 2.3.1.179, 2.3.1.180, 2.3.1.41), encoded by F506_RS09320 and F506_RS09340.
- NADP + R-3-hydroxypalmitoyl-acyl-carrierprotein- <-> NADPH + 3-oxohexadecanoyl-acp in the cytosol. (3R)-3-Hydroxypalmitoyl-[acyl-carrier-protein]:NADP+ oxidoreductase (EC 1.1.1.100, 2.3.1.85, 2.3.1.86), encoded by F506_RS07695 and F506_RS02655 and F506_RS11340 and F506_RS19005 and F506_RS05830 and F506_RS12330 and F506_RS09330 and F506_RS19170 and F506_RS22175 and F506_RS00055 and F506_RS03945 and F506_RS01525 and F506_RS00960 and F506_RS19645 and F506_RS06185 and F506_RS00200 and F506_RS06155 and F506_RS04810 and F506_RS16025 and F506_RS06195 and F506_RS21965 and F506_RS05835 and F506_RS12265 and F506_RS03980 and F506_RS19625 and F506_RS08480 and F506_RS02665 and F506_RS05075.
- Octanoyl-ACP + Malonyl-acyl-carrierprotein- -> CO2 + 3-oxodecanoyl-acp + ACP in the cytosol. Octanoyl-[acyl-carrier protein]:malonyl-[acyl-carrier-protein] C-acyltransferase (decarboxylating) (EC 2.3.1.179, 2.3.1.180, 2.3.1.41), encoded by F506_RS09320 and F506_RS09340.
- NADP + (R)-3-Hydroxydecanoyl-[acyl-carrier protein] <-> NADPH + H+ + 3-oxodecanoyl-acp in the cytosol. (3R)-3-Hydroxydecanoyl-[acyl-carrier-protein]:NADP+ oxidoreductase (EC 1.1.1.100, 2.3.1.85, 2.3.1.86), encoded by F506_RS02655 and F506_RS11340 and F506_RS19005 and F506_RS05830 and F506_RS12330 and F506_RS09330 and F506_RS19170 and F506_RS22175 and F506_RS00055 and F506_RS03945 and F506_RS05075 and F506_RS00960 and F506_RS01525 and F506_RS19645 and F506_RS06185 and F506_RS00200 and F506_RS06155 and F506_RS04810 and F506_RS16025 and F506_RS06195 and F506_RS21965 and F506_RS05835 and F506_RS12265 and F506_RS03980 and F506_RS19625 and F506_RS08480 and F506_RS02665 and F506_RS07695.
- NADH + 2 H+ + (2E)-Decenoyl-[acp] -> NAD + Decanoyl-ACP in the cytosol. Decanoyl-[acyl-carrier protein]:malonyl-CoA C-acyltransferase(decarboxylating, oxoacyl- and enoyl-reducing) (EC 1.3.1.9, 2.3.1.86), encoded by F506_RS18455.
- NADH + 2 H+ + But-2-enoyl-[acyl-carrier protein] -> NAD + Butyryl-ACP in the cytosol. Butyryl-[acyl-carrier protein]:malonyl-CoA C-acyltransferase(decarboxylating, oxoacyl- and enoyl-reducing) (EC 1.3.1.9, 2.3.1.86), encoded by F506_RS18455.
- NADH + H+ + (2E)-Octadecenoyl-[acp] <-> NAD + Stearoyl-[acyl-carrier protein] in the cytosol. rxn07579 (EC 1.3.1.-, 1.3.1.9), encoded by F506_RS18455.
- ATP + CoA + hexadecenoate -> PPi + AMP + Hexadecenoyl-CoA in the cytosol. fatty-acid--CoA ligase (hexadecenoate), peroxisomal, encoded by F506_RS02120 and F506_RS12165 and F506_RS02350 and F506_RS17580 and F506_RS00225.
- NADH + H+ + (2E)-Octenoyl-[acp] -> NAD + Octanoyl-ACP in the cytosol. Octanoyl-[acyl-carrier protein]:malonyl-CoA C-acyltransferase(decarboxylating, oxoacyl- and enoyl-reducing) (EC 1.3.1.9, 2.3.1.86), encoded by F506_RS18455.
- ATP + CoA + Palmitate -> PPi + AMP + H+ + Palmitoyl-CoA in the cytosol. Palmitate:CoA ligase (AMP-forming) (EC 6.2.1.3), encoded by F506_RS12165 and F506_RS02120 and F506_RS02350 and F506_RS17580 and F506_RS00225.
- NADH + H+ + (2E)-Hexadecenoyl-[acp] -> NAD + hexadecanoyl-acp in the cytosol. Hexadecanoyl-[acyl-carrier protein]:malonyl-CoA C-acyltransferase(decarboxylating, oxoacyl- and enoyl-reducing) (EC 1.3.1.9, 2.3.1.86), encoded by F506_RS18455.
- NADH + 2 H+ + (2E)-Tetradecenoyl-[acp] -> NAD + Myristoyl-ACP in the cytosol. Tetradecanoyl-[acyl-carrier protein]:malonyl-CoA C-acyltransferase(decarboxylating, oxoacyl- and enoyl-reducing) (EC 1.3.1.9, 2.3.1.86), encoded by F506_RS18455.
- NADH + H+ + (2E)-Hexenoyl-[acp] -> NAD + Hexanoyl-ACP in the cytosol. Hexanoyl-[acyl-carrier protein]:malonyl-CoA C-acyltransferase(decarboxylating, oxoacyl- and enoyl-reducing) (EC 1.3.1.9, 2.3.1.86), encoded by F506_RS18455.

Genes: F506_RS09320, F506_RS09340, F506_RS00790, F506_RS00785, F506_RS18455, F506_RS15745, F506_RS09325, F506_RS07695, F506_RS02655, F506_RS11340, F506_RS19005, F506_RS05830, F506_RS12330, F506_RS09330, F506_RS19170, F506_RS22175, F506_RS00055, F506_RS03945, F506_RS01525, F506_RS00960, F506_RS19645, F506_RS06185, F506_RS00200, F506_RS06155, F506_RS04810, F506_RS16025, F506_RS06195, F506_RS21965, F506_RS05835, F506_RS12265, F506_RS03980, F506_RS19625, F506_RS08480, F506_RS02665, F506_RS05075, F506_RS02120, F506_RS12165, F506_RS02350, F506_RS17580, F506_RS00225

Subsystem: Fatty acid biosynthesis